One subsystem of Model Exported from COBRA Toolbox (hongzhonglu/yeast_GEM_multi_omics_analysis), a genome-scale metabolic model of Saccharomyces cerevisiae S288C: 8 reactions.

1. 1-phosphatidyl-1D-myo-inositol 3,5-bisphosphate (1-16:0, 2-16:1) transport, vacuolar membrane-cell envelope
   1-phosphatidyl-1D-myo-inositol 3,5-bisphosphate (1-16:0, 2-16:1) (s_3416) ⇌ 1-phosphatidyl-1D-myo-inositol 3,5-bisphosphate (1-16:0, 2-16:1) (s_3592)  (cytoplasm)

2. 1-phosphatidyl-1D-myo-inositol 3,5-bisphosphate (1-16:1, 2-16:1) transport, vacuolar membrane-cell envelope
   1-phosphatidyl-1D-myo-inositol 3,5-bisphosphate (1-16:1, 2-16:1) (s_3417) ⇌ 1-phosphatidyl-1D-myo-inositol 3,5-bisphosphate (1-16:1, 2-16:1) (s_3593)  (cytoplasm)

3. 1-phosphatidyl-1D-myo-inositol 3,5-bisphosphate (1-18:0, 2-16:1) transport, vacuolar membrane-cell envelope
   1-phosphatidyl-1D-myo-inositol 3,5-bisphosphate (1-18:0, 2-16:1) (s_3418) ⇌ 1-phosphatidyl-1D-myo-inositol 3,5-bisphosphate (1-18:0, 2-16:1) (s_3594)  (cytoplasm)

4. 1-phosphatidyl-1D-myo-inositol 3,5-bisphosphate (1-18:1, 2-16:1) transport, vacuolar membrane-cell envelope
   1-phosphatidyl-1D-myo-inositol 3,5-bisphosphate (1-18:1, 2-16:1) (s_3419) ⇌ 1-phosphatidyl-1D-myo-inositol 3,5-bisphosphate (1-18:1, 2-16:1) (s_3595)  (cytoplasm)

5. 1-phosphatidyl-1D-myo-inositol 3,5-bisphosphate (1-16:0, 2-18:1) transport, vacuolar membrane-cell envelope
   1-phosphatidyl-1D-myo-inositol 3,5-bisphosphate (1-16:0, 2-18:1) (s_3420) ⇌ 1-phosphatidyl-1D-myo-inositol 3,5-bisphosphate (1-16:0, 2-18:1) (s_3596)  (cytoplasm)

6. 1-phosphatidyl-1D-myo-inositol 3,5-bisphosphate (1-16:1, 2-18:1) transport, vacuolar membrane-cell envelope
   1-phosphatidyl-1D-myo-inositol 3,5-bisphosphate (1-16:1, 2-18:1) (s_3421) ⇌ 1-phosphatidyl-1D-myo-inositol 3,5-bisphosphate (1-16:1, 2-18:1) (s_3597)  (cytoplasm)

7. 1-phosphatidyl-1D-myo-inositol 3,5-bisphosphate (1-18:0, 2-18:1) transport, vacuolar membrane-cell envelope
   1-phosphatidyl-1D-myo-inositol 3,5-bisphosphate (1-18:0, 2-18:1) (s_3422) ⇌ 1-phosphatidyl-1D-myo-inositol 3,5-bisphosphate (1-18:0, 2-18:1) (s_3598)  (cytoplasm)

8. 1-phosphatidyl-1D-myo-inositol 3,5-bisphosphate (1-18:1, 2-18:1) transport, vacuolar membrane-cell envelope
   1-phosphatidyl-1D-myo-inositol 3,5-bisphosphate (1-18:1, 2-18:1) (s_3423) ⇌ 1-phosphatidyl-1D-myo-inositol 3,5-bisphosphate (1-18:1, 2-18:1) (s_3599)  (cytoplasm)

Subsystem: Transport [vm, ce]